AGORA2 Staphylococcus aureus M1533, a genome-scale metabolic model of Staphylococcus aureus M1533: subsystems with one or two reactions

Polycyclic aromatic hydrocarbon degradation
- 1-Hydroxy-2-naphthoate + 2 H+ + NADH + O2 -> 1,2-Naphthalenediol + CO2 + H2O + NAD+ in the cytosol. Salicylate hydroxylase (EC 1.14.13.1), encoded by UEI_RS13015.
- H+ + NADH + O2 + Salicylic acid, o-Hydroxybenzoic acid -> Catechol + CO2 + H2O + NAD+ in the cytosol. salicylate,NADH:oxygen oxidoreductase (1-hydroxylating, decarboxylating) (EC 1.14.13.1), encoded by UEI_RS13015.

Benzoate degradation
- 2-Hydroxymuconate <-> 4-Oxalocrotonate in the cytosol. 4-oxalocrotonate tautomerase (EC 5.3.2.6), encoded by UEI_RS08340.

Vitamin B6 metabolism
- H2O + O-Phospho-4-hydroxy-L-threonine -> 4-Hydroxy-L-threonine + phosphate in the cytosol. 4-Hydroxy-L-threonine synthase (EC 4.2.3.1), encoded by UEI_RS08180.
- Glyceraldehyde 3-phosphate + L-glutamine + D-ribulose 5-phosphate(2-) -> L-glutamate + 3 H2O + H+ + phosphate + Pyridoxal 5-phosphate in the cytosol. Pyridoxine biosynthesis glutamine amidotransferase (EC 2.4.2.-), encoded by UEI_RS04290 or UEI_RS04285.

Aminobenzoate degradation
- 4-nitrophenyl phosphate(2-) + H2O -> H+ + phosphate + 4-Hydroxynitrobenzene, p-Nitrophenol in the cytosol. 4-Nitrophenyl phosphate phosphohydrolase (EC 3.1.3.1, 3.1.3.2, 3.1.3.41), encoded by UEI_RS14605.
- Benzamide + H2O -> benzoate + Ammonium in the cytosol. Acylamide aminohydrolase (EC 3.5.1.4), encoded by UEI_RS11660.

Methane metabolism
- formaldehyde + D-ribulose 5-phosphate(2-) <-> D-arabino-6-Phospho-hex-3-ulose in the cytosol. D-arabino-3-Hexulose 6-phosphate formaldehyde-lyase (EC 4.1.2.43), encoded by UEI_RS04540.
- D-arabino-6-Phospho-hex-3-ulose <-> D-Fructose 6-phosphate in the cytosol. 6-phospho-3-hexuloisomerase (EC 5.3.1.27), encoded by UEI_RS04545.

Oxidative phosphorylation
- 4 H+ [cytosol] + 0.5 O2 [cytosol] + Ubiquinol-8 [cytosol] -> H2O [cytosol] + 4 H+ [extracellular space] + Ubiquinone-8 [cytosol]. Cytochrome Cbb3 oxidase (Ubiquinol) (EC 1.10.3.10), encoded by 1158501.3.550_10.peg or 1158501.3.551_9.peg or 1158501.3.552_11.peg or 1158501.3.553_12.peg.
- H2O + Diphosphate -> H+ + 2 phosphate in the cytosol. Inorganic Diphosphatase (EC 3.6.1.1), encoded by UEI_RS11220.

tRNA Charging
- L-Glutamyl-tRNA(Glu) + H+ + NADPH -> L-Glutamate 1-semialdehyde + NADP+ + tRNA (Glu) in the cytosol. glutamyl-tRNA reductase (EC 1.2.1.70), encoded by UEI_RS09830.
- ATP + L-glutamate + tRNA (Glu) -> AMP + L-Glutamyl-tRNA(Glu) + Diphosphate in the cytosol. Glutamyl-tRNA synthetase (EC 6.1.1.17), encoded by UEI_RS04330.

Miscellaneous
- CO2 + H2O <-> H+ + Bicarbonate in the cytosol. Carboxylic Acid Dissociation (EC 4.2.1.1), no gene assigned.

Selenoamino acid metabolism
- H2O + selenomethionine <-> 2-Oxobutanoate + Methaneselenol + Ammonium in the cytosol. Cystathionine Gamma-Lyase (EC 4.4.1.1), encoded by 1158501.3.2606.peg.

Biosynthesis of siderophore group nonribosomal peptides
- H2O + Isochorismate -> 2,3-Dihydro-2,3-dihydroxybenzoate + Pyruvate in the cytosol. isochorismatase (EC 3.3.2.1), encoded by UEI_RS14695.

Nitrogen metabolism
- NADH + 2 Nitric oxide + 2 O2 -> H+ + NAD+ + 2 Nitrate in the cytosol. nitric oxide dioxygenase (EC 1.14.12.17), encoded by 1158501.3.2409_88.peg.
- NADPH + 2 Nitric oxide + 2 O2 -> H+ + NADP+ + 2 Nitrate in the cytosol. nitric oxide dioxygenase (EC 1.14.12.17), encoded by 1158501.3.2409_88.peg.

Lipoate metabolism
- ATP + Lipoate <-> lipoyl-AMP(1-) + Diphosphate in the cytosol. RE1944 (EC 2.3.1.65), encoded by UEI_RS06685 or UEI_RS16585.

Sulfur metabolism
- 5 H+ + 3 NADPH + Sulfite -> 3 H2O + Hydrogen sulfide + 3 NADP+ in the cytosol. sulfite reductase (NADPH2) (EC 1.8.1.2), encoded by 1158501.3.2087_15.peg.
- H+ + NADPH + Oxidized thioredoxin <-> NADP+ + Reduced thioredoxin in the cytosol. Thioredoxin reductase (EC 1.8.1.9), encoded by UEI_RS05495 or UEI_RS08900 or UEI_RS13350.

Others
- H2O + Peptide-L-methionine + Oxidized thioredoxin <-> Peptide-L-methionine (R)-S-oxide + Reduced thioredoxin in the cytosol. Peptide-methionine thioredoxin-disulfide S-oxidoreductase, encoded by UEI_RS08635.